One subsystem of filtered-Reactions.tbl (DriesClose/Validation-PaRMMoSaHN), a genome-scale metabolic model of an organism or community that the file does not name: 19 reactions and 5 genes.

- ATP + L-Homoserine => H+ + ADP + O-Phospho-L-homoserine in the cytosol. ATP:L-homoserine O-phosphotransferase (EC 2.7.1.39), encoded by KDHFCO_06980. KEGG R01771; MetaNetX MNXR100737.
- O-Phospho-L-homoserine + Selenocysteine => Phosphate + Selenocystathionine in the cytosol. O-phosphorylhomoserine:selenocysteine Se-(3-amino-3-carboxypropyl)transferase (EC 2.5.1.48), encoded by KDHFCO_00490 or KDHFCO_09215 or KDHFCO_11355.
- H2O + Selenocystathionine => Pyruvate + NH3 + Selenohomocysteine in the cytosol. Selenocystathionine L-homocysteine-lyase (deaminating) (EC 4.4.1.13, 4.4.1.6, 4.4.1.8), encoded by KDHFCO_00490 or KDHFCO_09215. KEGG R04941; MetaNetX MNXR104316.
- H2O + L-Cystine <=> Pyruvate + NH3 + Thiocysteine in the cytosol. L-Cystine L-Cysteine-lyase (deaminating) (EC 4.4.1.1, 4.2.1.15), encoded by KDHFCO_00490 or KDHFCO_09215 or KDHFCO_11355. KEGG R02408; MetaNetX MNXR96943.
- 5-Methyltetrahydropteroyltri-L-glutamate + Selenohomocysteine <=> Tetrahydropteroyltri-L-glutamate + Selenomethionine in the cytosol. 5-methyltetrahydropteroyltri-L-glutamate:L-selenohomocysteine Se-methyltransferase (EC 2.1.1.14), encoded by KDHFCO_06390.
- Selenocysteine + O-Acetylhomoserine <=> H+ + Acetate + Selenocystathionine in the cytosol. O-Acetylhomoserine succinate-lyase (adding cysteine) (EC 2.5.1.48), encoded by KDHFCO_00490 or KDHFCO_09215 or KDHFCO_11355.
- O-Acetyl-L-homoserine + L-Cysteine <=> H+ + Acetate + Cystathionine in the cytosol. O-Acetyl-L-homoserine succinate-lyase (adding cysteine) (EC 2.5.1.48), encoded by KDHFCO_00490 or KDHFCO_09215 or KDHFCO_11355.
- H2O + Cystathionine => Pyruvate + NH3 + Homocysteine in the cytosol. Cystathionine L-homocysteine-lyase (deaminating) (EC 4.4.1.13, 4.4.1.6, 4.4.1.8), encoded by KDHFCO_00490 or KDHFCO_09215.
- Homocysteine + 5-Methyltetrahydropteroyltri-L-glutamate => L-Methionine + Tetrahydropteroyltri-L-glutamate in the cytosol. 5-Methyltetrahydropteroyltri-L-glutamate:L-homocysteine S-methyltransferase (EC 2.1.1.14), encoded by KDHFCO_06390. KEGG R04405; MetaNetX MNXR101555.
- H2S + O-Succinyl-L-homoserine <=> Homocysteine + Succinate in the cytosol. O4-succinyl-L-homoserine:hydrogen sulfide S-(3-amino-3-carboxypropyl)transferase (EC 2.5.1.48), encoded by KDHFCO_00490 or KDHFCO_09215 or KDHFCO_11355. KEGG R01288; MetaNetX MNXR104382.
- H+ + Cystathionine + Succinate <=> L-Cysteine + O-Succinyl-L-homoserine in the cytosol. O-Succinyl-L-homoserine succinate-lyase (adding cysteine) (EC 2.5.1.48), encoded by KDHFCO_00490 or KDHFCO_09215 or KDHFCO_11355. KEGG R02508; MetaNetX MNXR107552.
- H2O + L-Cysteine => H+ + Pyruvate + NH3 + H2S in the cytosol. L-Cysteine hydrogen-sulfide-lyase (deaminating; pyruvate-forming) (EC 4.4.1.1, 4.2.1.15), encoded by KDHFCO_00490 or KDHFCO_09215 or KDHFCO_11355. KEGG R00782; MetaNetX MNXR96994.
- L-Cysteine + O-Succinyl-L-homoserine <=> H+ + Succinate + (2R)-2-azaniumyl-4-{[(2R)-2-azaniumyl-2-carboxylatoethyl]sulfanyl}butanoate in the cytosol. O-Succinyl-L-homoserine succinate-lyase (adding cysteine) (EC 2.5.1.48), encoded by KDHFCO_00490 or KDHFCO_09215 or KDHFCO_11355.
- Selenocysteine + O-Succinylhomoserine <=> H+ + Succinate + Selenocystathionine in the cytosol. O4-succinyl-L-homoserine:L-selenocysteine Se-(3-amino-3-carboxypropyl)transferase (EC 2.5.1.48), encoded by KDHFCO_00490 or KDHFCO_09215 or KDHFCO_11355.
- Selenocysteine + O-Phosphorylhomoserine <=> Phosphate + H+ + Selenocystathionine in the cytosol. O-phosphorylhomoserine:selenocysteine Se-(3-amino-3-carboxypropyl)transferase (EC 2.5.1.48), encoded by KDHFCO_00490 or KDHFCO_09215 or KDHFCO_11355. KEGG R04944; MetaNetX MNXR109239.
- H2O + (2R)-2-azaniumyl-4-{[(2R)-2-azaniumyl-2-carboxylatoethyl]sulfanyl}butanoate => Pyruvate + NH3 + Homocysteine in the cytosol. L-cystathionine L-homocysteine-lyase (deaminating; pyruvate-forming) (EC 4.4.1.13, 4.4.1.6, 4.4.1.8), encoded by KDHFCO_00490 or KDHFCO_09215.
- MTTL + O-Succinyl-L-homoserine => H+ + L-Methionine + Succinate in the cytosol. O-succinylhomoserine lyase (methanethiol) (EC 2.5.1.48), encoded by KDHFCO_00490 or KDHFCO_09215 or KDHFCO_11355.
- H2O + H+ + S-Alkyl-L-cysteine => Pyruvate + NH3 + Alkyl thiol in the cytosol. S-Alkyl-L-cysteine alkylthiol-lyase (deaminating) (EC 4.4.1.13, 4.4.1.6, 4.4.1.8), encoded by KDHFCO_00490 or KDHFCO_09215. KEGG R02953; MetaNetX MNXR107849.
- H2O + H+ + S-Aryl-L-cysteine => Pyruvate + NH3 + RSH in the cytosol. RS-CH2-CH(NH3+)COO- thiol-lyase (deaminating) (EC 4.4.1.13, 4.4.1.6, 4.4.1.8), encoded by KDHFCO_00490 or KDHFCO_09215. KEGG R03528; MetaNetX MNXR108231.

Genes: KDHFCO_00490, KDHFCO_09215, KDHFCO_11355, KDHFCO_06980, KDHFCO_06390

Subsystem: L-methionine biosynthesis II (plants)